One subsystem of PlantCoreMetabolism v1.3.0 (NAMlab/PlantEd), a genome-scale metabolic model of an organism or community that the file does not name: 3 reactions.

1. RXN-9104:NIL, EC 2.4.2.24
   UDP-D-XYLOSE -> 0.5 PROTON + XYLAN + UDP  (cytoplasm)

2. RXN-9104:NIL, EC 2.4.2.24
   UDP-D-XYLOSE -> 0.5 PROTON + XYLAN + UDP  (cytoplasm)

3. RXN-9104:NIL, EC 2.4.2.24
   UDP-D-XYLOSE -> 0.5 PROTON + XYLAN + UDP  (cytoplasm)

Subsystem: xylanbiosynthesis